rFASTCORMICS_Mouse_brain (BaloniLab/iMiceBrain): Triacylglycerol synthesis
Organism: Mus musculus
5 reactions and 15 genes.

1. Glycerol-3-Phosphate Acyltransferase
   R Total Coenzyme A + Glycerol 3-Phosphate => 2 H+ + CoA + Lysophosphatidic Acid  (cytoplasm)
   Genes: Gpam or Mboat2

2. 1-Acylglycerol-3-Phosphate O-Acyltransferase 1
   2 H+ + R Total 2 Coenzyme A + Lysophosphatidic Acid => CoA + Phosphatidate  (cytoplasm)
   Genes: Agpat2 or Gpat4 or Agpat4 or Agpat3 or Agpat5 or Agpat1 or Mboat2

3. Lipase
   H2O + Monoacylglycerol 2 => H+ + R Total 2 Position + Glycerol  (cytoplasm)
   Genes: Mgll

4. Diacylglycerol acyltransferase
   R Total 3 Coenzyme A + Diglyceride => CoA + Triglyceride  (cytoplasm)
   Genes: Dgat1 or Dgat2

5. Lipase
   H2O + Triglyceride => H+ + R Total 3 Position + Diglyceride  (cytoplasm)
   Genes: Lpl or Lipc or Cel or Pnpla3